blankName (saracardoso/Metabolic_Models): Miscellaneous
Organism: Homo sapiens
53 reactions and 68 genes.

1. MAR05407, EC 4.2.1.1
   CO2 + H2O -> carbonate  (extracellular)
   Genes: CA12 or CA2 or CA9 or CA14 or CA6 or CA1 or NAE1 or CA3 or CA4 or CA7 or CA5B or CA5A or CA8 or CA13
   Evidence: PMID 10938543, 11493685, 12713833, 12747791, 14640555, 17259996, 17504134, 17826101, 7011879, 7672338
   KEGG R00132; MetaNetX MNXR100482 Closed in the default model.

2. MAR05409
   carbonate -> H+ + HCO3-  (extracellular) Closed in the default model.

3. MAR03955, EC 4.2.1.1
   CO2 + H2O -> H+ + HCO3-  (cytosol)
   Genes: CA12 or CA2 or CA9 or CA14 or CA6 or CA1 or NAE1 or CA3 or CA4 or CA7 or CA5B or CA5A or CA8 or CA13
   Rhea 10750, 10748; KEGG R10092; MetaNetX MNXR100482 Closed in the default model.

4. MAR08749
   H+ + HCO3- -> carbonate  (cytosol)
   MetaNetX MNXR100483 Closed in the default model.

5. MAR03984, EC 1.11.1.6
   2 H2O2 -> 2 H2O + O2  (peroxisome)
   Genes: CAT or ABTB2
   Evidence: PMID 12054464, 1657986
   Rhea 20310, 20309; KEGG R00009; MetaNetX MNXR96455

6. MAR04201, EC 1.11.1.6, 1.11.1.7
   H2O2 + methanol -> formaldehyde + 2 H2O  (cytosol)
   Genes: PRDX6 or EPX or CAT or PXDN or PXDNL or LPO
   Evidence: PMID 12054464
   Rhea 30692, 30691; KEGG R00602; MetaNetX MNXR103159 Closed in the default model.

7. MAR04202, EC 1.1.1.244
   methanol + NAD+ -> formaldehyde + H+ + NADH  (cytosol)
   Genes: ADHFE1 or ADH6 or PTGR3 or ADH1A or ADH7 or ADH1B or ADH5 or ADH4 or ADH1C
   Rhea 19402, 19401; KEGG R00605; MetaNetX MNXR95708 Closed in the default model.

8. MAR05127
   NH4+ -> H+ + NH3  (cytosol) Closed in the default model.

9. MAR05128
   NH4+ -> H+ + NH3  (extracellular)
   MetaNetX MNXR98786 Closed in the default model.

10. MAR05363, EC 3.6.1.25
   H2O + triphosphate -> H+ + Pi + PPi  (cytosol)
   Evidence: PMID 11278456
   KEGG R00138; MetaNetX MNXR103069

11. MAR05406, EC 4.2.1.1
   CO2 + H2O -> carbonate  (cytosol)
   Genes: CA12 or CA2 or CA9 or CA14 or CA6 or CA1 or NAE1 or CA3 or CA4 or CA7 or CA5B or CA5A or CA8 or CA13
   Evidence: PMID 10938543, 11493685, 12713833, 12747791, 14640555, 17259996, 17504134, 17826101, 7011879, 7672338
   KEGG R00132; MetaNetX MNXR100482 Closed in the default model.

12. MAR07794
   H2O + PPi -> H+ + 2 Pi  (nucleus)
   Genes: LHPP or PPA2 or PRUNE1 or PPA1
   Rhea 24577, 24576; KEGG R00004; MetaNetX MNXR100808

13. MAR08617
   H2O + triphosphate -> H+ + Pi + PPi  (mitochondria)
   KEGG R00138; MetaNetX MNXR103069

14. MAR08750
   H+ + HCO3- -> carbonate  (mitochondria)
   MetaNetX MNXR100483 Closed in the default model.

15. MAR08751, EC 4.2.1.1
   CO2 + H2O -> carbonate  (mitochondria)
   Genes: CA5B or CA5A
   KEGG R00132; MetaNetX MNXR100482 Closed in the default model.

16. MAR08752, EC 1.11.1.7, 1.11.1.8, 1.11.2.2
   H2O2 + methanol -> formaldehyde + 2 H2O  (lysosome)
   Genes: MPO or TPO or PRDX6 or EPX or LPO
   Rhea 30692, 30691; MetaNetX MNXR103159 Closed in the default model.

17. Thioredoxin (Ubiquinone 10) Reductase (NADPH), EC 1.8.1.9
   H+ + NADPH + ubiquinone -> NADP+ + ubiquinol  (cytosol)
   Genes: TXNRD1
   Evidence: PMID 12435734, 8577704, 8999974
   MetaNetX MNXR104922

18. Thioredoxin (Ubiquinone 10) Reductase (NADH), EC 1.8.1.9
   H+ + NADH + ubiquinone -> NAD+ + ubiquinol  (cytosol)
   Genes: TXNRD1
   Evidence: PMID 12435734, 8577704, 8999974
   MetaNetX MNXR104923

19. Steroyl Coenzyme A, Hydrogen-Donor:Oxygen Oxidoreductase Polyunsaturated Fatty Acid Biosynthesis, EC 1.14.19.1
   2 ferrocytochrome B5 + 2 H+ + O2 + palmitoyl-CoA -> 2 ferricytochrome B5 + 2 H2O + palmitoleoyl-CoA  (cytosol)
   Genes: SCD or SCD5
   Evidence: PMID 15907797, 17530838, 18286258 Closed in the default model.

20. Steroyl Coenzyme A, Hydrogen-Donor:Oxygen Oxidoreductase Polyunsaturated Fatty Acid Biosynthesis, EC 1.14.19.1
   2 ferrocytochrome B5 + 2 H+ + O2 + stearoyl-CoA -> 2 ferricytochrome B5 + 2 H2O + oleoyl-CoA  (cytosol)
   Genes: SCD or SCD5
   Evidence: PMID 15907797, 17530838, 18286258 Closed in the default model.

21. 2-Amino-4-Hydroxy-6- (Erythro-1, 2, 3-Trihydroxypropyl) Dihydropteridine Triphosphate Phosphohydrolase (Alkaline Optimum), EC 3.1.3.1
   3 H2O + 6-[(1S,2R)-1,2-dihydroxy-3-triphosphooxypropyl]-7,8-dihydropterin -> dihydroneopterin + 2 H+ + 3 Pi  (extracellular)
   Genes: ALPL
   Evidence: PMID 1730777
   MetaNetX MNXR95665 Closed in the default model.

22. 3, 4-Dihydroxymandelaldehyde:NAD+ Oxidoreductase Tyrosine Metabolism, EC 1.2.1.5
   H2O + NAD+ + 3,4-dihydroxymandelaldehyde -> 2 H+ + NADH + 3,4-dihydroxymandelate  (mitochondria)
   Genes: ALDH3B1 or ALDH3A1 or ALDH3B2 or ALDH1A3
   Evidence: PMID 10424772, 11958479, 3466164
   MetaNetX MNXR94840 Closed in the default model.

23. 3, 4-Dihydroxymandelaldehyde:NADP+ Oxidoreductase Tyrosine Metabolism, EC 1.2.1.5
   H2O + NADP+ + 3,4-dihydroxymandelaldehyde -> 2 H+ + NADPH + 3,4-dihydroxymandelate  (mitochondria)
   Genes: ALDH3B1 or ALDH3A1 or ALDH3B2 or ALDH1A3
   Evidence: PMID 11790142, 12604221
   MetaNetX MNXR94841 Closed in the default model.

24. 3-Methoxy-4-Hydroxyphenylacetaldehyde:NAD+ Oxidoreductase Tyrosine Metabolism, EC 1.2.1.5
   H2O + NAD+ + 3-methoxy-4-hydroxyphenylacetaldehyde -> 2 H+ + NADH + homovanillate  (mitochondria)
   Genes: ALDH3B1 or ALDH3A1 or ALDH3B2 or ALDH1A3
   Evidence: PMID 17379813, 18621017
   MetaNetX MNXR94912 Closed in the default model.

25. 3-Methoxy-4-Hydroxyphenylacetaldehyde:NADP+ Oxidoreductase Tyrosine Metabolism, EC 1.2.1.5
   H2O + NADP+ + 3-methoxy-4-hydroxyphenylacetaldehyde -> 2 H+ + NADPH + homovanillate  (mitochondria)
   Genes: ALDH3B1 or ALDH3A1 or ALDH3B2 or ALDH1A3
   Evidence: PMID 1898068
   MetaNetX MNXR105380 Closed in the default model.

26. 3-Methoxy-4-Hydroxyphenylglycolaldehyde:NAD+ Oxidoreductase Tyrosine Metabolism, EC 1.2.1.5
   H2O + NAD+ + 3-methoxy-4-hydroxyphenylglycolaldehyde -> 2 H+ + NADH + vanillylmandelate  (mitochondria)
   Genes: ALDH3B1 or ALDH3A1 or ALDH3B2 or ALDH1A3
   Evidence: PMID 17379813, 18621017
   MetaNetX MNXR94928 Closed in the default model.

27. 3-Methoxy-4-Hydroxyphenylglycolaldehyde:NADP+ Oxidoreductase Tyrosine Metabolism, EC 1.2.1.5
   H2O + NADP+ + 3-methoxy-4-hydroxyphenylglycolaldehyde -> 2 H+ + NADPH + vanillylmandelate  (mitochondria)
   Genes: ALDH3B1 or ALDH3A1 or ALDH3B2 or ALDH1A3
   Evidence: PMID 17379813, 18621017
   MetaNetX MNXR94929 Closed in the default model.

28. Uroporphyrinogen I Carboxy-Lyase, EC 4.1.1.37
   4 H+ + uroporphyrinogen I <-> 4 CO2 + coproporphyrinogen I  (extracellular)
   Genes: UROD
   Evidence: PMID 17360334
   Rhea 31242, 31239; MetaNetX MNXR105381

29. Sterol O-Acyltransferase, EC 2.3.1.26
   cholesterol + (2E)-hexadecenoyl-CoA -> cholesterol-ester-palmn + CoA  (endoplasmic reticulum)
   Genes: SOAT1 or SOAT2
   Evidence: PMID 2760547, 7822296, 9242919
   MetaNetX MNXR105439

30. Glycerol-3-Phosphate 1-O-Acyltransferase, EC 2.3.1.15
   sn-glycerol-3-phosphate + (2E)-hexadecenoyl-CoA -> 1-acylglycerol-3P-palmn + CoA  (cytosol)
   Genes: GPAT3 or GPAT4
   Evidence: PMID 12573444, 17170135, 17389595

31. D-Galactosyl-N-Acetyl-D-Galactosaminyl- (N-Acetylneuraminyl)-D- Galactosyl-D-Glucosylceramide Galactohydrolase, EC 3.2.1.23
   H2O + GM1 -> galactose + GM2  (extracellular)
   Genes: GLB1
   Evidence: PMID 12133002, 4475632, 5810070
   MetaNetX MNXR105471

32. Acyl-CoA Oxidase, EC 1.3.3.6
   butyryl-CoA + ubiquinone -> crotonyl-CoA + ubiquinol  (mitochondria)
   Genes: ACOX3 or ACOX1
   Evidence: PMID 17603022, 1774065, 3597357, 6240978, 7876265

33. Long-Chain-Acyl Coenzyme A Dehydrogenase, EC 2.3.1.86
   gamma-linolenoyl-CoA + 4 H+ + 2 malonyl-CoA + 2 NADPH + 2 O2 -> 4 CO2 + 2 CoA + dihomo-gamma-linolenoyl-CoA + 2 H2O + 2 NADP+  (endoplasmic reticulum)
   MetaNetX MNXR105476 Closed in the default model.

34. Dihydrolipoyl Dehydrogenase, EC 1.8.1.4
   H+ + H2O2 + thiocyanate -> H2O + hypothiocyanite  (extracellular)
   Genes: LPO
   Evidence: PMID 11013238, 9665099
   MetaNetX MNXR103471 Closed in the default model.

35. RE0936E
   H2O + beta-casomorphin -> isoleucine + beta-casomorphin (1-6)  (extracellular)
   Genes: ACE2
   Evidence: PMID 10969042, 11815627
   MetaNetX MNXR103492 Closed in the default model.

36. RE0937E, EC 3.1.6.2
   H2O + neocasomorphin -> isoleucine + neocasomorphin (1-5)  (extracellular)
   Genes: ACE2
   Evidence: PMID 10969042, 11815627
   MetaNetX MNXR103493 Closed in the default model.

37. RE0938E
   H2O + apelin-13 -> phenylalanine + apelin-(1-12)  (extracellular)
   Genes: ACE2
   Evidence: PMID 10969042, 11384769, 11815627
   MetaNetX MNXR103494 Closed in the default model.

38. Peroxidase, EC 1.11.1.7
   3 H2O2 + 2 Cyanosulfurous Acid Anion -> 6 H+ + 2 H2O + 2 sulfite + 2 Cyanate  (extracellular)
   Genes: LPO
   Evidence: PMID 11013238

39. 2',3'-Cyclic-Nucleotide 3'-Phosphodiesterase, EC 3.1.4.37
   H2O + 2,3-cyclic-UMP <-> H+ + 3-UMP  (extracellular)
   Genes: CNP
   Evidence: PMID 12225906
   MetaNetX MNXR94723

40. Chymase, EC 3.4.21.39
   2 H2O + kinetensin -> leucine + phenylalanine + kinetensin 1-7  (extracellular)
   Genes: CMA1
   Evidence: PMID 1800960
   MetaNetX MNXR103643 Closed in the default model.

41. Carboxypeptidase A, EC 3.4.17.1
   H2O + kinetensin -> leucine + kinetensin 1-8  (extracellular)
   Genes: CPA1 or CPA2 or CPA5 or CPA6
   Evidence: PMID 1800960
   MetaNetX MNXR103644 Closed in the default model.

42. Carboxypeptidase A, EC 3.4.17.1
   H2O + neuromedin N -> leucine + neuromedin N(1-4)  (extracellular)
   Genes: CPA1 or CPA2 or CPA5 or CPA6
   Evidence: PMID 1309362
   MetaNetX MNXR103646 Closed in the default model.

43. Peptidyl-Dipeptidase A, EC 3.4.15.1
   H2O + N-acetyl-seryl-aspartyl-lysyl-proline -> N-acetyl-seryl-aspartate + lysyl-proline  (extracellular)
   Genes: ACE2 or ACE
   Evidence: PMID 11244003
   MetaNetX MNXR103678 Closed in the default model.

44. Peroxidase, EC 1.11.1.7
   chloride + H+ + H2O2 -> H2O + hypochlorite  (extracellular)
   Genes: LPO
   Evidence: PMID 10753880
   MetaNetX MNXR103687 Closed in the default model.

45. Peroxidase, EC 1.11.1.7
   H+ + nitrite + hypochlorite <-> H2O + nitryl-chloride  (extracellular)
   Genes: LPO
   Evidence: PMID 9450756
   MetaNetX MNXR103688

46. Beta-Glucuronidase, EC 3.2.1.31
   H2O + gamma-CEHC-glucuronide <-> H+ + glucuronate + gamma-carboxyethyl-hydroxychroman  (extracellular)
   Genes: KL
   Evidence: PMID 10191290
   MetaNetX MNXR103697

47. Beta-Glucuronidase, EC 3.2.1.31
   H2O + alpha-CEHC-glucuronide -> H+ + glucuronate + 3-carboxy-alpha-chromanol  (extracellular)
   Genes: KL
   Evidence: PMID 10191290, 10690708, 11087858, 11818531
   MetaNetX MNXR103888 Closed in the default model.

48. P-Cresol Sulfate Formation from P-Cresol
   PAPS + P-Cresol -> PAP + P-Cresol Sulfate  (cytosol)
   Genes: SULT1A1
   Evidence: PMID 19667173, 22306194

49. Oxaloacetate Decarboxylase
   H+ + OAA -> CO2 + pyruvate  (cytosol)
   Rhea 15642, 15641; MetaNetX MNXR102097 Closed in the default model.

50. Transport of De-Fuc Form of Pa6, Lysosomal
   de-Fuc form of PA6 (wo peptide linkage) [cytosol] -> de-Fuc form of PA6 (wo peptide linkage) [lysosome] Closed in the default model.

51. 2-Deoxyuridine 5-Diphosphate:Oxidized-Thioredoxin 2-Oxidoreductase, EC 1.17.4.1
   dADP + H2O + oxidized thioredoxin -> ADP + thioredoxin  (mitochondria)
   Genes: (RRM2B and TXN2 and RRM1 and RRM2) or (RRM2B and TXN and RRM1 and RRM2)
   Evidence: PMID 5553404, 5671058

52. NADPH:Oxidized-Thioredoxin Oxidoreductase, EC 1.8.1.9
   NADP+ + thioredoxin -> H+ + NADPH + oxidized thioredoxin  (mitochondria)
   Genes: TXNRD2 or TXNRD1
   Evidence: PMID 5553404, 5671058

53. 2-Deoxyuridine 5-Diphosphate:Oxidized-Thioredoxin 2-Oxidoreductase, EC 1.17.4.1
   dGDP + H2O + oxidized thioredoxin -> GDP + thioredoxin  (mitochondria)
   Genes: (RRM2B and TXN2 and RRM1 and RRM2) or (RRM2B and TXN and RRM1 and RRM2)
   Evidence: PMID 5553404, 5671058

Genes: CA12, CA2, CA9, CA14, CA6, CA1, NAE1, CA3, CA4, CA7, CA5B, CA5A, CA8, CA13, CAT, ABTB2, PRDX6, EPX, PXDN, PXDNL, LPO, ADHFE1, ADH6, PTGR3, ADH1A, ADH7, ADH1B, ADH5, ADH4, ADH1C, LHPP, PPA2, PRUNE1, PPA1, MPO, TPO, TXNRD1, SCD, SCD5, ALPL, ALDH3B1, ALDH3A1, ALDH3B2, ALDH1A3, UROD, SOAT1, SOAT2, GPAT3, GPAT4, GLB1, RRM2B, TXN2, RRM1, RRM2, TXN, TXNRD2, ACOX3, ACOX1, ACE2, CNP, CMA1, CPA1, CPA2, CPA5, CPA6, ACE, KL, SULT1A1